Pichia pastoris (edkerk/PichiaPastoris-GEM): Fatty acid metabolism
Organism: Komagataella pastoris
53 reactions and 10 genes.

1. fatty acid desaturase 2 (delta-6 desaturase)
   2 NADPH_C21H30N7O17P3 + Oxygen_O2 + (9Z,12Z,15Z)-Octadecatrienoic acid_C18H30O2 => 2 H2O_H2O + NADP+_C21H29N7O17P3 + (6Z,9Z,12Z,15Z)-Octadecatetraenoic acid_C18H28O2  (cytosol)
   Genes: (PAS_chr4_0052) or (PAS_chr4_0743)

2. Palmitaldehyde:NAD+ oxidoreductase
   H2O_H2O + NAD+_C21H28N7O14P2 + Hexadecanal_C16H32O => NADH_C21H29N7O14P2 + H+_H + Hexadecanoic acid_C16H32O2  (cytosol)
   Genes: PAS_chr1-4_0064

3. L-Aspartate:2-oxoglutarate aminotransferase
   L-Aspartate_C4H7NO4 + 2-Oxoglutarate_C5H6O5 => Oxaloacetate_C4H4O5 + L-Glutamate_C5H9NO4  (peroxisome)

4. acyl-CoA desaturase
   2 H2O_H2O + (9Z,12Z,15Z)-Octadecatrienoyl-CoA_C39H64N7O17P3S => 2 H+_H + Oxygen_O2 + (9Z,12Z)-Octadecadienoyl-CoA_C39H66N7O17P3S  (peroxisome)

5. Docosanoyl-CoA[p]:oxygen 2-oxidoreductase
   Hexacosanoyl-CoA + Oxygen_O2 => trans-Hexacosa-2-enoyl-CoA + H2O2_H2O2  (peroxisome)
   Genes: PAS_chr1-4_0538

6. (S)-3-Hydroxydocosanoyl-CoA hydro-lyase
   H2O_H2O + trans-Hexacosa-2-enoyl-CoA => (S)-3-Hydroxyhexacosanoyl-CoA  (peroxisome)
   Genes: PAS_chr4_0338

7. (S)-3-Hydroxydocosanoyl-CoA:NAD+ oxidoreductase
   NAD+_C21H28N7O14P2 + (S)-3-Hydroxyhexacosanoyl-CoA => NADH_C21H29N7O14P2 + H+_H + 3-Oxohexacosanoyl-CoA  (peroxisome)
   Genes: (PAS_chr4_0368) or (PAS_chr4_0988)

8. Docosanoyl-CoA:acetyl-CoA C-acyltransferase
   CoA_C21H36N7O16P3S + 3-Oxohexacosanoyl-CoA => Acetyl-CoA_C23H38N7O17P3S + Tetracosanoyl-CoA_C45H82N7O17P3S  (peroxisome)
   Genes: PAS_chr1-4_0538

9. Docosanoyl-CoA[p]:oxygen 2-oxidoreductase
   Oxygen_O2 + Tetracosanoyl-CoA_C45H82N7O17P3S => H2O2_H2O2 + trans-Tetracosa-2-enoyl-CoA  (peroxisome)
   Genes: PAS_chr1-4_0538

10. (S)-3-Hydroxydocosanoyl-CoA hydro-lyase
   H2O_H2O + trans-Tetracosa-2-enoyl-CoA => (S)-3-Hydroxytetracosanoyl-CoA  (peroxisome)
   Genes: PAS_chr4_0338

11. (S)-3-Hydroxydocosanoyl-CoA:NAD+ oxidoreductase
   NAD+_C21H28N7O14P2 + (S)-3-Hydroxytetracosanoyl-CoA => NADH_C21H29N7O14P2 + H+_H + 3-Oxotetracosanoyl-CoA  (peroxisome)
   Genes: (PAS_chr4_0368) or (PAS_chr4_0988)

12. Docosanoyl-CoA:acetyl-CoA C-acyltransferase
   CoA_C21H36N7O16P3S + 3-Oxotetracosanoyl-CoA => Acetyl-CoA_C23H38N7O17P3S + Docosanoyl-CoA_C43H78N7O17P3S  (peroxisome)
   Genes: PAS_chr1-4_0538

13. Docosanoyl-CoA[p]:oxygen 2-oxidoreductase
   Oxygen_O2 + Docosanoyl-CoA_C43H78N7O17P3S => H2O2_H2O2 + trans-Docosa-2-enoyl-CoA  (peroxisome)
   Genes: PAS_chr1-4_0538

14. (S)-3-Hydroxydocosanoyl-CoA hydro-lyase
   H2O_H2O + trans-Docosa-2-enoyl-CoA => (S)-3-Hydroxydocosanoyl-CoA  (peroxisome)
   Genes: PAS_chr4_0338

15. (S)-3-Hydroxydocosanoyl-CoA:NAD+ oxidoreductase
   NAD+_C21H28N7O14P2 + (S)-3-Hydroxydocosanoyl-CoA => NADH_C21H29N7O14P2 + H+_H + 3-Oxodocosanoyl-CoA  (peroxisome)
   Genes: (PAS_chr4_0368) or (PAS_chr4_0988)

16. Docosanoyl-CoA:acetyl-CoA C-acyltransferase
   CoA_C21H36N7O16P3S + 3-Oxodocosanoyl-CoA => Acetyl-CoA_C23H38N7O17P3S + Eicosanoyl-CoA_C41H74N7O17P3S  (peroxisome)
   Genes: PAS_chr1-4_0538

17. Eicosanoyl-CoA:oxygen 2-oxidoreductase
   Oxygen_O2 + Eicosanoyl-CoA_C41H74N7O17P3S => H2O2_H2O2 + trans-Eicosa-2-enoyl-CoA  (peroxisome)
   Genes: PAS_chr1-4_0538

18. (S)-3-Hydroxyeicosanoyl-CoA hydro-lyase
   H2O_H2O + trans-Eicosa-2-enoyl-CoA => (S)-3-Hydroxyeicosanoyl-CoA  (peroxisome)
   Genes: PAS_chr4_0338

19. (S)-3-Hydroxyeicosanoyl-CoA:NAD+ oxidoreductase
   NAD+_C21H28N7O14P2 + (S)-3-Hydroxyeicosanoyl-CoA => NADH_C21H29N7O14P2 + H+_H + 3-Oxoeicosanoyl-CoA  (peroxisome)
   Genes: (PAS_chr4_0368) or (PAS_chr4_0988)

20. Eicosanoyl-CoA:acetyl-CoA C-acyltransferase
   CoA_C21H36N7O16P3S + 3-Oxoeicosanoyl-CoA => Acetyl-CoA_C23H38N7O17P3S + Stearoyl-CoA_C39H70N7O17P3S  (peroxisome)
   Genes: PAS_chr1-4_0538

21. Octadecanoyl-CoA:oxygen 2-oxidoreductase
   Oxygen_O2 + Stearoyl-CoA_C39H70N7O17P3S => H2O2_H2O2 + trans-Octadec-2-enoyl-CoA_C39H68N7O17P3S  (peroxisome)
   Genes: PAS_chr1-4_0538

22. (S)-3-Hydroxyoctadecanoyl-CoA hydro-lyase
   H2O_H2O + trans-Octadec-2-enoyl-CoA_C39H68N7O17P3S => (S)-3-Hydroxyoctadecanoyl-CoA  (peroxisome)
   Genes: PAS_chr4_0338

23. (S)-3-Hydroxyoctadecanoyl-CoA:NAD+ oxidoreductase
   NAD+_C21H28N7O14P2 + (S)-3-Hydroxyoctadecanoyl-CoA => NADH_C21H29N7O14P2 + H+_H + 3-Oxooctadecanoyl-CoA_C39H68N7O18P3S  (peroxisome)
   Genes: (PAS_chr4_0368) or (PAS_chr4_0988)

24. Octadecanoyl-CoA:acetyl-CoA C-acyltransferase
   CoA_C21H36N7O16P3S + 3-Oxooctadecanoyl-CoA_C39H68N7O18P3S => Acetyl-CoA_C23H38N7O17P3S + Palmitoyl-CoA_C37H66N7O17P3S  (peroxisome)
   Genes: (PAS_chr2-1_0776) or (PAS_chr1-3_0016)

25. Palmitoyl-CoA:oxygen 2-oxidoreductase
   Oxygen_O2 + Palmitoyl-CoA_C37H66N7O17P3S => H2O2_H2O2 + trans-Hexadec-2-enoyl-CoA_C37H64N7O17P3S  (peroxisome)
   Genes: PAS_chr1-4_0538

26. (S)-3-Hydroxyhexadecanoyl-CoA hydro-lyase
   H2O_H2O + trans-Hexadec-2-enoyl-CoA_C37H64N7O17P3S => (S)-3-Hydroxyhexadecanoyl-CoA_C37H66N7O18P3S  (peroxisome)
   Genes: PAS_chr4_0338

27. (S)-3-Hydroxyhexadecanoyl-CoA:NAD+ oxidoreductase
   NAD+_C21H28N7O14P2 + (S)-3-Hydroxyhexadecanoyl-CoA_C37H66N7O18P3S => NADH_C21H29N7O14P2 + H+_H + 3-Oxopalmitoyl-CoA_C37H64N7O18P3S  (peroxisome)
   Genes: (PAS_chr4_0368) or (PAS_chr4_0988)

28. myristoyl-CoA:acetylCoA C-myristoyltransferase
   CoA_C21H36N7O16P3S + 3-Oxopalmitoyl-CoA_C37H64N7O18P3S => Acetyl-CoA_C23H38N7O17P3S + Tetradecanoyl-CoA_C35H62N7O17P3S  (peroxisome)
   Genes: (PAS_chr2-1_0776) or (PAS_chr1-3_0016)

29. Tetradecanoyl-CoA:(acceptor) 2,3-oxidoreductase
   Oxygen_O2 + Tetradecanoyl-CoA_C35H62N7O17P3S => H2O2_H2O2 + trans-Tetradec-2-enoyl-CoA_C35H60N7O17P3S  (peroxisome)
   Genes: PAS_chr1-4_0538

30. (S)-3-Hydroxytetradecanoyl-CoA hydro-lyase
   H2O_H2O + trans-Tetradec-2-enoyl-CoA_C35H60N7O17P3S => (S)-3-Hydroxytetradecanoyl-CoA_C35H62N7O18P3S  (peroxisome)
   Genes: PAS_chr4_0338

31. (S)-3-Hydroxytetradecanoyl-CoA:NAD+ oxidoreductase
   NAD+_C21H28N7O14P2 + (S)-3-Hydroxytetradecanoyl-CoA_C35H62N7O18P3S => NADH_C21H29N7O14P2 + H+_H + 3-Oxotetradecanoyl-CoA_C35H60N7O18P3S  (peroxisome)
   Genes: (PAS_chr4_0368) or (PAS_chr4_0988)

32. Lauroyl-CoA:acetyl-CoA C-acyltransferase
   CoA_C21H36N7O16P3S + 3-Oxotetradecanoyl-CoA_C35H60N7O18P3S => Acetyl-CoA_C23H38N7O17P3S + Dodecanoyl-CoA_C33H58N7O17P3S  (peroxisome)
   Genes: (PAS_chr2-1_0776) or (PAS_chr1-3_0016)

33. Lauroyl-CoA:(acceptor) 2,3-oxidoreductase
   Oxygen_O2 + Dodecanoyl-CoA_C33H58N7O17P3S => H2O2_H2O2 + 2-trans-Dodecenoyl-CoA_C33H56N7O17P3S  (peroxisome)
   Genes: PAS_chr1-4_0538

34. (S)-3-Hydroxydodecanoyl-CoA hydro-lyase
   H2O_H2O + 2-trans-Dodecenoyl-CoA_C33H56N7O17P3S => (S)-3-Hydroxydodecanoyl-CoA_C33H58N7O18P3S  (peroxisome)
   Genes: PAS_chr4_0338

35. (S)-3-hydroxydodecanoyl-CoA:NAD+ oxidoreductase
   NAD+_C21H28N7O14P2 + (S)-3-Hydroxydodecanoyl-CoA_C33H58N7O18P3S => NADH_C21H29N7O14P2 + H+_H + 3-Oxododecanoyl-CoA_C33H56N7O18P3S  (peroxisome)
   Genes: (PAS_chr4_0368) or (PAS_chr4_0988)

36. Decanoyl-CoA:acetyl-CoA C-acyltransferase
   CoA_C21H36N7O16P3S + 3-Oxododecanoyl-CoA_C33H56N7O18P3S => Acetyl-CoA_C23H38N7O17P3S + Decanoyl-CoA_C31H54N7O17P3S  (peroxisome)
   Genes: (PAS_chr2-1_0776) or (PAS_chr1-3_0016)

37. Decanoyl-CoA:(acceptor) 2,3-oxidoreductase
   Oxygen_O2 + Decanoyl-CoA_C31H54N7O17P3S => H2O2_H2O2 + trans-Dec-2-enoyl-CoA_C31H52N7O17P3S  (peroxisome)
   Genes: PAS_chr1-4_0538

38. (S)-Hydroxydecanoyl-CoA hydro-lyase
   H2O_H2O + trans-Dec-2-enoyl-CoA_C31H52N7O17P3S => (S)-Hydroxydecanoyl-CoA_C31H54N7O18P3S  (peroxisome)
   Genes: PAS_chr4_0338

39. (S)-hydroxydecanoyl-CoA:NAD+ oxidoreductase
   NAD+_C21H28N7O14P2 + (S)-Hydroxydecanoyl-CoA_C31H54N7O18P3S => NADH_C21H29N7O14P2 + H+_H + 3-Oxodecanoyl-CoA_C31H52N7O18P3S  (peroxisome)
   Genes: (PAS_chr4_0368) or (PAS_chr4_0988)

40. Octanoyl-CoA:acetyl-CoA C-acyltransferase
   CoA_C21H36N7O16P3S + 3-Oxodecanoyl-CoA_C31H52N7O18P3S => Acetyl-CoA_C23H38N7O17P3S + Octanoyl-CoA_C29H50N7O17P3S  (peroxisome)
   Genes: (PAS_chr2-1_0776) or (PAS_chr1-3_0016)

41. Octanoyl-CoA:oxygen 2-oxidoreductase
   Oxygen_O2 + Octanoyl-CoA_C29H50N7O17P3S => H2O2_H2O2 + trans-Oct-2-enoyl-CoA_C29H48N7O17P3S  (peroxisome)
   Genes: PAS_chr1-4_0538

42. (S)-Hydroxyoctanoyl-CoA hydro-lyase
   H2O_H2O + trans-Oct-2-enoyl-CoA_C29H48N7O17P3S => (S)-Hydroxyoctanoyl-CoA_C29H50N7O18P3S  (peroxisome)
   Genes: PAS_chr4_0338

43. (S)-hydroxyoctanoyl-CoA:NAD+ oxidoreductase
   NAD+_C21H28N7O14P2 + (S)-Hydroxyoctanoyl-CoA_C29H50N7O18P3S => NADH_C21H29N7O14P2 + H+_H + 3-Oxooctanoyl-CoA_C29H48N7O18P3S  (peroxisome)
   Genes: (PAS_chr4_0368) or (PAS_chr4_0988)

44. Hexanoyl-CoA:acetyl-CoA C-acyltransferase
   CoA_C21H36N7O16P3S + 3-Oxooctanoyl-CoA_C29H48N7O18P3S => Acetyl-CoA_C23H38N7O17P3S + Hexanoyl-CoA_C27H46N7O17P3S  (peroxisome)
   Genes: (PAS_chr2-1_0776) or (PAS_chr1-3_0016)

45. Hexanoyl-CoA:(acceptor) 2,3-oxidoreductase
   Oxygen_O2 + Hexanoyl-CoA_C27H46N7O17P3S => H2O2_H2O2 + trans-Hex-2-enoyl-CoA_C27H44N7O17P3S  (peroxisome)
   Genes: PAS_chr1-4_0538

46. (S)-Hydroxyhexanoyl-CoA hydro-lyase
   H2O_H2O + trans-Hex-2-enoyl-CoA_C27H44N7O17P3S => (S)-Hydroxyhexanoyl-CoA_C27H46N7O18P3S  (peroxisome)
   Genes: PAS_chr4_0338

47. (S)-hydroxyhexanoyl-CoA:NAD+ oxidoreductase
   NAD+_C21H28N7O14P2 + (S)-Hydroxyhexanoyl-CoA_C27H46N7O18P3S => NADH_C21H29N7O14P2 + H+_H + 3-Oxohexanoyl-CoA_C27H44N7O18P3S  (peroxisome)
   Genes: (PAS_chr4_0368) or (PAS_chr4_0988)

48. butanoyl-CoA:acetyl-CoA C-butanoyltransferase
   CoA_C21H36N7O16P3S + 3-Oxohexanoyl-CoA_C27H44N7O18P3S => Acetyl-CoA_C23H38N7O17P3S + Butanoyl-CoA_C25H42N7O17P3S  (peroxisome)
   Genes: PAS_chr2-2_0267

49. Butanoyl-CoA:oxygen 2-oxidoreductase
   Oxygen_O2 + Butanoyl-CoA_C25H42N7O17P3S => H2O2_H2O2 + Crotonoyl-CoA_C25H40N7O17P3S  (peroxisome)
   Genes: PAS_chr1-4_0538

50. (S)-3-Hydroxybutanoyl-CoA hydro-lyase
   H2O_H2O + Crotonoyl-CoA_C25H40N7O17P3S => (S)-3-Hydroxybutanoyl-CoA_C25H42N7O18P3S  (peroxisome)

51. (S)-3-Hydroxybutanoyl-CoA:NAD+ oxidoreductase
   NAD+_C21H28N7O14P2 + (S)-3-Hydroxybutanoyl-CoA_C25H42N7O18P3S => Acetoacetyl-CoA_C25H40N7O18P3S + NADH_C21H29N7O14P2 + H+_H  (peroxisome)
   Genes: (PAS_chr4_0368) or (PAS_chr4_0988)

52. acyl-CoA desaturase
   2 H2O_H2O + (9Z,12Z)-Octadecadienoyl-CoA_C39H66N7O17P3S => 2 H+_H + Oxygen_O2 + (9Z)-Octadecenoyl-CoA_C39H68N7O17P3S  (peroxisome)

53. steroyl-CoA,hydrogen-donor:oxygen oxidoreductase
   2 H2O_H2O + (9Z)-Octadecenoyl-CoA_C39H68N7O17P3S => 2 H+_H + Oxygen_O2 + Stearoyl-CoA_C39H70N7O17P3S  (peroxisome)

Genes: PAS_chr4_0368, PAS_chr4_0988, PAS_chr4_0052, PAS_chr4_0743, PAS_chr1-4_0064, PAS_chr1-4_0538, PAS_chr2-1_0776, PAS_chr1-3_0016, PAS_chr2-2_0267, PAS_chr4_0338